457412.0 (lanl/friendlyNets): genome-scale metabolic model of Ruminococcus sp. 5_1_39BFAA
File 457412.0.xml in the GitHub repository lanl/friendlyNets.

The model has 1056 reactions, 1035 metabolites and 810 genes. Metabolites by compartment: cytosol 949, extracellular space 86.
The model file names no subsystems; reactions are grouped by the subsystem or pathway that their identifiers have in BiGG, VMH, KEGG or MetaCyc, so a group may be only a fragment of its pathway.

Subsystems (reactions, genes):
- Reactions with no subsystem: 248, 211
- Transport: 98, 136
- Exchange and demand reactions: 89, 0
- Purine metabolism: 62, 59
- Pyrimidine metabolism: 49, 40
- Porphyrin and chlorophyll metabolism: 36, 28
- Arginine and proline metabolism: 23, 24
- Fatty acid biosynthesis: 23, 14
- Phenylalanine, tyrosine and tryptophan biosynthesis: 21, 22
- Glycine, serine and threonine metabolism: 18, 24
- Nicotinate and nicotinamide metabolism: 16, 14
- Lysine biosynthesis: 16, 15
- Glycolysis / Gluconeogenesis: 15, 24
- Alanine, aspartate and glutamate metabolism: 15, 22
- Cysteine and methionine metabolism: 14, 11
- Amino sugar and nucleotide sugar metabolism: 14, 12
- Galactose metabolism: 13, 17
- Pantothenate and CoA biosynthesis: 12, 8
- Terpenoid backbone biosynthesis: 12, 8
- Ubiquinone and other terpenoid-quinone biosynthesis: 12, 3
- Folate biosynthesis: 11, 8
- Histidine metabolism: 11, 12
- Pentose phosphate pathway: 11, 15
- Fructose and mannose metabolism: 10, 11
- Pentose and glucuronate interconversions: 10, 9
- Thiamine metabolism: 10, 8
- One carbon pool by folate: 10, 8
- Valine, leucine and isoleucine biosynthesis: 10, 14
- Starch and sucrose metabolism: 9, 18
- Riboflavin metabolism: 9, 5
- Peptidoglycan biosynthesis: 7, 6
- Citrate cycle (TCA cycle): 7, 10
- Propanoate metabolism: 7, 14
- Pyruvate metabolism: 7, 9
- Streptomycin biosynthesis: 6, 10
- biotin biosynthesis I: 6, 6
- Glycerophospholipid metabolism: 5, 5
- molybdenum cofactor biosynthesis: 5, 6
- Vitamin B6 metabolism: 5, 3
- Methane metabolism: 4, 6
- Valine, leucine and isoleucine degradation: 4, 2
- Glyoxylate and dicarboxylate metabolism: 4, 10
- Biotin metabolism: 4, 4
- superpathway of chorismate metabolism: 4, 1
- Carbon fixation in photosynthetic organisms: 3, 4
- D-Glutamine and D-glutamate metabolism: 3, 3
- Glycerolipid metabolism: 3, 7
- beta-Alanine metabolism: 3, 4
- ubiquinol-8 biosynthesis (eukaryotic): 3, 0
- Lysine degradation: 2, 1
- Taurine and hypotaurine metabolism: 2, 2
- Inositol phosphate metabolism: 2, 1
- Phenylalanine metabolism: 2, 6
- Sulfur metabolism: 2, 7
- Nitrogen metabolism: 2, 1
- Butanoate metabolism: 2, 3
- ATP biosynthesis: 2, 18
- adenosylcobalamin biosynthesis II (aerobic): 2, 2
- D-Alanine metabolism: 2, 2
- aerobic respiration I (cytochrome c): 2, 4
- long-chain fatty acid activation: 2, 2
- enterobacterial common antigen biosynthesis: 2, 1
- thiazole biosynthesis II (aerobic bacteria): 2, 2
- reductive acetyl coenzyme A pathway I (homoacetogenic bacteria): 2, 2
- UDP-N-acetylmuramoyl-pentapeptide biosynthesis III (meso-diaminopimelate containing): 2, 0
- S-adenosyl-L-methionine cycle I: 1, 1
- (aminomethyl)phosphonate degradation: 1, 1
- D-arabinose degradation II: 1, 1
- 2-deoxy-D-glucose 6-phosphate degradation: 1, 1
- poly(ribitol phosphate) wall teichoic acid biosynthesis I (B. subtilis): 1, 1
- L-lysine biosynthesis I: 1, 1
- rubber biosynthesis: 1, 1
- glycerol degradation V: 1, 4
- Glutathione metabolism: 1, 4
- superpathway of methylglyoxal degradation: 1, 1
- ophiobolin F biosynthesis: 1, 1
- Selenocompound metabolism: 1, 1
- Benzoate degradation: 1, 1
- Lipopolysaccharide biosynthesis: 1, 3
- 9-decynoate biosynthesis: 1, 3
- sedoheptulose bisphosphate bypass: 1, 4
- Xylene degradation: 1, 1
- thiamine diphosphate biosynthesis I (E. coli): 1, 1
- cytidylyl molybdenum cofactor biosynthesis: 1, 2
- biotin biosynthesis II: 1, 1
- thiazole biosynthesis I (facultative anaerobic bacteria): 1, 1
- methylerythritol phosphate pathway I: 1, 1
- superpathway of fucose and rhamnose degradation: 1, 1
- glycogen degradation I: 1, 2
- Tryptophan metabolism: 1, 0
- L-lysine degradation VII: 1, 0
- pyridoxal 5'-phosphate biosynthesis II: 1, 0

Biomass reaction biomass: 0.00719528 Mn2+ + 0.0251172 Phosphatidylglycerol dioctadecanoyl + 0.00309563 Stearoyllipoteichoic acid (n=24), linked, unsubstituted + 0.00309563 Stearoyllipoteichoic acid (n=24), linked, glucose substituted + 0.0251172 Stearoylcardiolipin (B. subtilis) + 0.00309563 Stearoyllipoteichoic acid (n=24), linked, N-acetyl-D-glucosamine + 0.00309563 tcam + 0.00309563 Stearoyllipoteichoic acid (n=24), linked, D-alanine substituted + 0.0116907 dGTP + 0.00719528 S-Adenosyl-L-methionine + 0.409331 Glycine + 0.176189 L-Phenylalanine + RNA transcription + Protein biosynthesis + 0.00719528 Siroheme + 0.161028 L-Proline + 0.00719528 Calomide + 0.00719528 Tetrahydrofolate + 0.00719528 FAD + 0.0544956 L-Tryptophan + 0.0151845 TTP + 0.0424026 GTP + 0.00309563 glycerol teichoic acid (n=45), linked, unsubstituted + 0.11104 L-Tyrosine + 0.186842 L-Threonine + 0.267561 L-Alanine + 0.00719528 Sulfate + 0.0261242 CTP + 0.261005 L-Glutamine + 0.0251172 phosphatidylethanolamine dioctadecanoyl + 41.2914 ATP + 0.00719528 NADP + 0.056954 L-Cysteine + 0.00719528 Fe2+ + 0.00719528 BIOT + 0.193398 L-Arginine + 0.00719528 Heme + 0.00719528 Putrescine + 0.34746 L-Leucine + 0.00719528 UDP-N-acetylglucosamine + 0.00719528 CoA + 0.00719528 ACP + 0.00719528 Spermidine + 0.148326 L-Aspartate + 0.00719528 TPP + 0.00309563 glycerol teichoic acid (n=45), linked, D-ala substituted + 0.00719528 Mg + 0.00309563 Bactoprenyl diphosphate + 0.00719528 NAD + DNA replication + 0.261005 L-Glutamate + 0.00309563 Peptidoglycan polymer (n subunits) + 0.0151845 dATP + 0.00719528 FMN + 0.00719528 Ca2+ + 0.00719528 K+ + 0.216753 L-Serine + 0.00719528 GSH + 0.00719528 Zn2+ + 0.00719528 Menaquinone 8 + 0.307716 L-Valine + 0.148326 L-Asparagine + 41.257 H+ + 0.0819482 L-Histidine + 0.113498 L-Methionine + 0.00719528 Cl- + 0.0116907 dCTP + 0.00719528 Riboflavin + 0.270429 L-Isoleucine + 0.0282247 UTP + 0.00719528 5-Methyltetrahydrofolate + 0.00719528 fe3 + 0.323695 L-Lysine + 0.00719528 10-Formyltetrahydrofolate + 0.00309563 glycerol teichoic acid (n=45), linked, glucose substituted + 0.00719528 Ubiquinone-8 + 0.00719528 Co2+ + 0.00719528 Cu2+ + 0.00719528 Pyridoxal phosphate + 0.00719528 2-Demethylmenaquinone 8 => 0.00719528 apo-ACP + Biomass + 0.00719528 Cobinamide + 41.2498 Phosphate + 0.00719528 Dimethylbenzimidazole + 41.257 ADP + 0.0123825 Peptidoglycan polymer (n-1 subunits) + 45.354 H2O + 0.184897 PPi